Pathway: Sulfur metabolism - Massilia sp. YMA4
KEGG pathway masy00920
Organism: Massilia sp. YMA4 (Prokaryotes > Bacteria > Betaproteobacteria > Massilia)
Derived from the reference map by orthology, which does not show that the pathway is active here.
Class: Metabolism > Energy metabolism

[Assimilatory sulfate reduction, sulfate => H2S (module M00176, partly present)]
1. Sulfate <=> Adenylyl sulfate. ATP + Sulfate <=> Diphosphate + Adenylyl sulfate (R00529, EC 2.7.7.4). Catalysed by sulfate adenylyltransferase subunit 1: DPH57_11900; sulfate adenylyltransferase subunit 2: DPH57_11895.
2. Adenylyl sulfate => 3'-Phosphoadenylyl sulfate. Reaction R00509. No gene is listed for this step.
3. 3'-Phosphoadenylyl sulfate => Sulfite. Thioredoxin + 3'-Phosphoadenylyl sulfate <=> Thioredoxin disulfide + Sulfite + Adenosine 3',5'-bisphosphate (R02021, EC 1.8.4.8). Catalysed by phosphoadenosine phosphosulfate reductase: DPH57_11890.
4. Sulfite <=> Hydrogen sulfide. Hydrogen sulfide + 3 NADP+ + 3 H2O <=> Sulfite + 3 NADPH + 3 H+ (R00858, EC 1.8.1.2). Catalysed by sulfite reductase (NADPH) flavoprotein alpha-component: DPH57_00205; sulfite reductase (NADPH) hemoprotein beta-component: DPH57_11880.

[Further reactions]
Thiosulfate => Sulfate. Thiosulfate + 5 H2O + 8 Ferricytochrome c <=> 2 Sulfate + 8 Ferrocytochrome c + 10 H+ (R10151). Catalysed by L-cysteine S-thiosulfotransferase: soxA (DPH57_21600); L-cysteine S-thiosulfotransferase: soxX (DPH57_21585); sulfur-oxidizing protein SoxY: DPH57_21590; sulfur-oxidizing protein SoxZ: soxZ (DPH57_21595).
Alkanesulfonate => Sulfite. Alkanesulfonate + Reduced FMN + Oxygen <=> Aldehyde + FMN + Sulfite + H2O (R07210, EC 1.14.14.5). Catalysed by FMN reductase: ssuE (DPH57_03485); alkanesulfonate monooxygenase: ssuD (DPH57_03495).
Methanesulfonic acid => Sulfite. Methanesulfonic acid + Reduced FMN + Oxygen <=> FMN + Sulfite + H2O + Formaldehyde (R10206, EC 1.14.14.34, 1.14.14.5). Catalysed by FMN reductase: ssuE; alkanesulfonate monooxygenase: ssuD.

[Other genes on the map]
DPH57_03660: sulfate ABC transporter substrate-binding protein [K02048]
DPH57_26085: sulfate transporter subunit [K23163]
cysT (DPH57_26100): sulfate ABC transporter permease subunit CysT [K02046]
cysW (DPH57_26105): sulfate ABC transporter permease subunit CysW [K02047]
DPH57_26110: sulfate ABC transporter ATP-binding protein [K02045; EC 7.3.2.3]
DPH57_03490: sulfonate ABC transporter substrate-binding protein [K15553]
DPH57_17800: ABC transporter substrate-binding protein [K15553]
DPH57_23345: aliphatic sulfonate ABC transporter substrate-binding protein [K15553]
DPH57_03500: aliphatic sulfonate ABC transporter permease SsuC [K15554]
DPH57_17790: ABC transporter permease [K15554]
ssuB (DPH57_03505): aliphatic sulfonate ABC transporter ATP-binding protein [K15555; EC 7.6.2.14]
DPH57_17795: ABC transporter ATP-binding protein [K15555; EC 7.6.2.14]
DPH57_21610: flavocytochrome

[Modules complete in this genome]
Cysteine biosynthesis, serine => cysteine (M00021)
